One subsystem of Escherichia_coli_K12_SEED_model (yw595/SEED), a genome-scale metabolic model of Escherichia coli K-12: 7 reactions and 6 genes.
The model file names no subsystems; reactions are grouped by the subsystem or pathway that their identifiers have in BiGG, VMH, KEGG or MetaCyc, so a group may be only a fragment of its pathway.

reaction | equation | compartment | EC | gene rule | PMID
ATP:thiamine phosphotransferase | ATP + Thiamin ⇌ ADP + Thiamine phosphate | cytosol | 2.7.1.89 | unknown gene | -
ATP:thiamin-phosphate phosphotransferase | ATP + Thiamine phosphate ⇌ ADP + TPP | cytosol | 2.7.4.16 | peg.414 | -
1-Deoxy-D-xylulose-5-phosphate pyruvate-lyase (carboxylating) | Pyruvate + H+ + Glyceraldehyde3-phosphate → CO2 + 1-deoxy-D-xylulose5-phosphate | cytosol | 2.2.1.7 | peg.417 | -
ATP:4-amino-5-hydroxymethyl-2-methylpyrimidine 5-phosphotransferase | ATP + Toxopyrimidine → ADP + 4-Amino-5-phosphomethyl-2-methylpyrimidine | cytosol | 2.7.1.49 | peg.2078orpeg.2386 | -
ATP:4-amino-2-methyl-5-phosphomethylpyrimidine phosphotransferase | ATP + 4-Amino-5-phosphomethyl-2-methylpyrimidine → ADP + 4-Amino-2-methyl-5-diphosphomethylpyrimidine | cytosol | 2.7.4.7 | peg.2078 | -
2-Methyl-4-amino-5-hydroxymethylpyrimidine-diphosphate:4-methyl-5- | H+ + 4-Methyl-5--2-phosphoethyl-thiazole + 4-Amino-2-methyl-5-diphosphomethylpyrimidine → PPi + Thiamine phosphate | cytosol | 2.5.1.3 | peg.3906 | -
ATP:4-methyl-5-(2-hydroxyethyl)-thiazole 2-phosphotransferase | ATP + 4-Methyl-5--2-hydroxyethyl-thiazole → ADP + 4-Methyl-5--2-phosphoethyl-thiazole | cytosol | 2.7.1.50 | peg.2079 | -

Subsystem: Thiamine metabolism